Transport, Inner Membrane in Eubacterium sulci ATCC 35585
Subsystem of KBase model GCF_001189495.1, a genome-scale metabolic model of Eubacterium sulci ATCC 35585. It holds 13 reactions and 14 genes.
The model file names no subsystems; reactions are grouped by the subsystem or pathway that their identifiers have in BiGG, VMH, KEGG or MetaCyc, so a group may be only a fragment of its pathway.

reaction | equation | compartment | EC | gene rule | PMID
rxn10147_c0: Cob(1)alamin transport via ABC system | H2O [cytosol] + ATP [cytosol] + Cbl [extracellular space] → ADP [cytosol] + Phosphate [cytosol] + H+ [cytosol] + Cbl [cytosol] | several | 3.6.3.33 | ADJ67_RS07195 and ADJ67_RS07200 and ADJ67_RS07190 | -
rxn05219_c0: nonpolar-amino-acid-transporting ATPase | H2O [cytosol] + ATP [cytosol] + L-Methionine [extracellular space] → ADP [cytosol] + Phosphate [cytosol] + L-Methionine [cytosol] + H+ [cytosol] | several | 3.6.3.22 | ADJ67_RS07965 and ADJ67_RS07975 | -
rxn05175_c0: spermidine transport via ABC system | H2O [cytosol] + ATP [cytosol] + Spermidine [extracellular space] → ADP [cytosol] + Phosphate [cytosol] + H+ [cytosol] + Spermidine [cytosol] | several | 3.6.3.31 | ADJ67_RS03510 and ADJ67_RS03520 and ADJ67_RS03515 and ADJ67_RS03525 | -
rxn05183_c0: D-methionine transport via ABC system | H2O [cytosol] + ATP [cytosol] + D-Methionine [extracellular space] → ADP [cytosol] + Phosphate [cytosol] + H+ [cytosol] + D-Methionine [cytosol] | several | 7.4.2.j | ADJ67_RS07965 and ADJ67_RS07975 | -
rxn05163_c0: putrescine transport via ABC system | H2O [cytosol] + ATP [cytosol] + Putrescine [extracellular space] → ADP [cytosol] + Phosphate [cytosol] + H+ [cytosol] + Putrescine [cytosol] | several | 3.6.3.31 | ADJ67_RS03510 and ADJ67_RS03520 and ADJ67_RS03515 and ADJ67_RS03525 | -
rxn05484_c0: acetoacetate transport via proton symport | H+ [extracellular space] + Acetoacetate [extracellular space] ⇌ H+ [cytosol] + Acetoacetate [cytosol] | several | - | ADJ67_RS02660 | -
rxn05683_c0: Butyrate transport via proton symport, reversible | H+ [extracellular space] + Butyrate [extracellular space] ⇌ H+ [cytosol] + Butyrate [cytosol] | several | - | ADJ67_RS02660 | -
rxn05181_c0: Glycine betaine transport via ABC system | H2O [cytosol] + ATP [cytosol] + BET [extracellular space] → ADP [cytosol] + Phosphate [cytosol] + H+ [cytosol] + BET [cytosol] | several | 3.A.1.12.- | ADJ67_RS04960 or ADJ67_RS04955 | -
rxn05559_c0: formate transport in via proton symport | Formate [extracellular space] + H+ [extracellular space] ⇌ Formate [cytosol] + H+ [cytosol] | several | - | ADJ67_RS04580 | -
rxn05165_c0: nonpolar-amino-acid-transporting ATPase | H2O [cytosol] + ATP [cytosol] + L-Proline [extracellular space] → ADP [cytosol] + Phosphate [cytosol] + H+ [cytosol] + L-Proline [cytosol] | several | 3.6.3.22 | ADJ67_RS04960 or ADJ67_RS04955 | -
rxn05155_c0: ATP phosphohydrolase (polar-amino-acid-importing) | H2O [cytosol] + ATP [cytosol] + L-Glutamine [extracellular space] → ADP [cytosol] + Phosphate [cytosol] + L-Glutamine [cytosol] + H+ [cytosol] | several | 3.6.3.21, 7.4.2.1 | ADJ67_RS00235 | -
rxn05618_c0: manganese transport in via proton symport | Mn2+ [extracellular space] + H+ [extracellular space] → Mn2+ [cytosol] + H+ [cytosol] | several | 2.A.55.-.- | - | -
rxn05226_c0: D-glucose transport via PEP:Pyr PTS | D-Glucose [extracellular space] + Phosphoenolpyruvate [cytosol] → Pyruvate [cytosol] + D-glucose-6-phosphate [cytosol] | several | - | - | -